One subsystem of SRR9220520.asm1 (Gibbons-Lab/2021_microbiome_course_data), a genome-scale metabolic model of an organism or community that the file does not name: 4 reactions and 2 genes.
The model file names no subsystems; reactions are grouped by the subsystem or pathway that their identifiers have in BiGG, VMH, KEGG or MetaCyc, so a group may be only a fragment of its pathway.

reaction | equation | compartment | EC | gene rule | PMID
Alpha-glucuronidase, de-branching xylan | H2O + Xylan (4 backbone units, 1 glcur side chain) <=> D-Glucuronate + Xylotetraose | cytosol | - | - | -
Exo-xylosidase | 3 H2O + Xylotetraose <=> 4 D-Xylose | cytosol | - | k141_15_34 or k141_15_38 | -
Exo-xylosidase | 2 H2O + Xylotriose <=> 3 D-Xylose | cytosol | - | k141_15_34 or k141_15_38 | -
Exo-xylosidase | H2O + Xylobiose <=> 2 D-Xylose | cytosol | - | k141_15_34 or k141_15_38 | -

Subsystem: Xylan Metabolism